Geraniol degradation in Brucella abortus (strain S19)
Subsystem of Path2Models BMID000000140837, a genome-scale metabolic model of Brucella abortus (strain S19). It holds 6 reactions and 5 genes.
The model assigns no subsystems; reactions are grouped by the KEGG pathway of their KEGG reaction, so a group may be only a fragment of its pathway. Arrows are two-way because the pipeline did not curate directions.

1. 3-methylcrotonyl-CoA:acetyl-CoA C-acyltransferase (MNXR17834_i), EC 2.3.1.16
   CoA + 5-methyl-3-oxo-4-hexenoyl-CoA <-> acetyl-CoA(4-) + 3-methylbut-2-enoyl-CoA  (intracellular)
   Genes: BAbS19_II05670

2. 7-methyl-3-oxo-6-octenoyl-CoA:acetyl-CoA C-acyltransferase (MNXR60653_i), EC 2.3.1.-, 2.3.1.16
   CoA + 7-methyl-3-oxooct-6-enoyl-CoA OK <-> acetyl-CoA(4-) + 5-methylhex-4-enoyl-CoA  (intracellular)
   Genes: BAbS19_II05670

3. R08092 (MNXR60654_i), EC 1.3.99.-
   FADH2 + (2E)-5-methylhexa-2,4-dienoyl-CoA <-> 5-methylhex-4-enoyl-CoA + FAD  (intracellular)
   Genes: BAbS19_II07330

4. 3-hydroxy-5-methylhex-4-enoyl-CoA:NAD+ oxidoreductase (MNXR17833_i), EC 1.1.1.35
   H(+) + NADH(2-) + 5-methyl-3-oxo-4-hexenoyl-CoA <-> 3-hydroxy-5-methylhex-4-enoyl-CoA + NAD(+)  (intracellular)
   Genes: BAbS19_II04190

5. 3-hydroxy-5-methylhex-4-enoyl-CoA hydro-lyase (MNXR17832_i), EC 4.2.1.-, 4.2.1.17
   H2O + (2E)-5-methylhexa-2,4-dienoyl-CoA <-> 3-hydroxy-5-methylhex-4-enoyl-CoA  (intracellular)
   Genes: BAbS19_I20460 or BAbS19_II04190

6. 3-hydroxy-3-(4-methylpent-3-en-1-yl)glutaryl-CoA acetate-lyase (7-methyl-3-oxooct-6-enoyl-CoA-forming) (MNXR56735_i), EC 4.1.3.26, 4.1.3.4
   4 H(+) + acetate + 7-methyl-3-oxooct-6-enoyl-CoA OK <-> 4 H(+) + 3-hydroxy-3-(4-methylpent-3-en-1-yl)glutaryl-CoA(5-)  (intracellular)
   Genes: BAbS19_I00140